One subsystem of SRR9222354.asm1 (Gibbons-Lab/2021_microbiome_course_data), a genome-scale metabolic model of an organism or community that the file does not name: 13 reactions and 1 gene.
The model file names no subsystems; reactions are grouped by the subsystem or pathway that their identifiers have in BiGG, VMH, KEGG or MetaCyc, so a group may be only a fragment of its pathway.

reaction | equation | compartment | EC | gene rule | PMID
Aminopeptidase  Ala His | L alaninylhistidine + H2O => L-Alanine + L-Histidine | cytosol | - | k79_83_46 | -
Aminopeptidase  Ala Leu | L alaninylleucine + H2O => L-Alanine + L-Leucine | cytosol | - | k79_83_46 | -
Hydrolysis of Leucylleucine in the small intestine for cellular uptake | H2O + Leucylleucine <=> 2 L-Leucine | cytosol | 3.4.13 | k79_83_46 | -
Aminopeptidase  Ala Thr | L alaninylthreonine + H2O => L-Alanine + L-Threonine | cytosol | - | k79_83_46 | -
Aminopeptidase  Ala Trp | L alaninyltryptophan + H2O => L-Alanine + L-Tryptophan | cytosol | - | k79_83_46 | -
Aminopeptidase  Gly Gln | L glycinylglutamine + H2O => L-Glutamine + Glycine | cytosol | - | k79_83_46 | -
Aminopeptidase  Gly Glu | L glycinylglutamate + H2O => L-Glutamate + Glycine | cytosol | - | k79_83_46 | -
Aminopeptidase  Gly Met | L Glycinylmethionine + H2O => Glycine + L-Methionine | cytosol | - | k79_83_46 | -
Aminopeptidase  Gly Ser | L glycinylserine + H2O => Glycine + L-Serine | cytosol | - | k79_83_46 | -
Aminopeptidase  His Gly | H2O + L histidinylglycine => Glycine + L-Histidine | cytosol | - | k79_83_46 | -
Aminopeptidase  His His | H2O + L histidinylhistidine => 2 L-Histidine | cytosol | - | k79_83_46 | -
Hydrolysis of glycylycine for uptake | Glycylglycine + H2O => 2 Glycine | cytosol | - | k79_83_46 | -
Hydrolysis of glycylphenylalanine | Glycylphenylalanine + H2O => Glycine + L-Phenylalanine | cytosol | 3.4.11.2 | k79_83_46 | -

Subsystem: Alternate Carbon and Nitrogen source, Dipeptide Metabolism